Threonine and Lysine Metabolism in Helicobacter canis NCTC 12740
Subsystem of EMBL GEMs Helicobacter canis NCTC 12740, a genome-scale metabolic model of Helicobacter canis NCTC 12740. It holds 13 reactions and 15 genes.
The model file names no subsystems; reactions are grouped by the subsystem or pathway that their identifiers have in BiGG, VMH, KEGG or MetaCyc, so a group may be only a fragment of its pathway.

1. Aspartate kinase (ASPK), EC 2.7.2.4
   L-Aspartate + ATP ⇌ 4-Phospho-L-aspartate + ADP  (cytosol)
   Genes: WP_023929845.1

2. Aspartate-semialdehyde dehydrogenase (ASAD), EC 1.2.1.11
   L-Aspartate 4-semialdehyde + Nicotinamide adenine dinucleotide phosphate + Phosphate ⇌ 4-Phospho-L-aspartate + H+ + Nicotinamide adenine dinucleotide phosphate - reduced  (cytosol)
   Genes: WP_023928966.1

3. L-allo-threonine dehydrogenase (ATHRDHr), EC 1.1.1.381
   L-Allo-threonine + Nicotinamide adenine dinucleotide phosphate ⇌ L-2-Amino-3-oxobutanoate + H+ + Nicotinamide adenine dinucleotide phosphate - reduced  (cytosol)
   Genes: WP_023929659.1 or WP_034578465.1

4. Homoserine dehydrogenase (NADPH) (HSDy), EC 1.1.1.3
   L-Homoserine + Nicotinamide adenine dinucleotide phosphate ⇌ L-Aspartate 4-semialdehyde + H+ + Nicotinamide adenine dinucleotide phosphate - reduced  (cytosol)
   Genes: WP_023930818.1

5. Dihydrodipicolinate synthase (DHDPS)
   L-Aspartate 4-semialdehyde + Pyruvate → 2,3-Dihydrodipicolinate + H+ + 2 H2O  (cytosol)
   Genes: WP_034578136.1

6. Dihydrodipicolinate reductase (NADPH) (DHDPRy), EC 1.3.1.26
   2,3-Dihydrodipicolinate + H+ + Nicotinamide adenine dinucleotide phosphate - reduced → Nicotinamide adenine dinucleotide phosphate + 2,3,4,5-Tetrahydrodipicolinate  (cytosol)
   Genes: WP_023930389.1

7. Tetrahydrodipicolinate succinylase (THDPS), EC 2.3.1.117
   H2O + Succinyl-CoA + 2,3,4,5-Tetrahydrodipicolinate → Coenzyme A + N-Succinyl-2-L-amino-6-oxoheptanedioate  (cytosol)
   Genes: WP_034577730.1 or WP_034578258.1

8. Succinyldiaminopimelate transaminase (SDPTA), EC 2.6.1.17
   2-Oxoglutarate + N-Succinyl-LL-2,6-diaminoheptanedioate ⇌ L-Glutamate + N-Succinyl-2-L-amino-6-oxoheptanedioate  (cytosol)
   Genes: WP_023929560.1

9. Homoserine kinase (HSK), EC 2.7.1.39
   ATP + L-Homoserine → ADP + H+ + O-Phospho-L-homoserine  (cytosol)
   Genes: WP_023929957.1

10. Threonine synthase (THRS), EC 4.2.3.1
   H2O + O-Phospho-L-homoserine → Phosphate + L-Threonine  (cytosol)
   Genes: WP_023929556.1

11. Succinyl-diaminopimelate desuccinylase (SDPDS), EC 3.5.1.18
   H2O + N-Succinyl-LL-2,6-diaminoheptanedioate → LL-2,6-Diaminoheptanedioate + Succinate  (cytosol)
   Genes: WP_023928981.1

12. Diaminopimelate epimerase (DAPE), EC 5.1.1.7
   LL-2,6-Diaminoheptanedioate ⇌ Meso-2,6-Diaminoheptanedioate  (cytosol)
   Genes: WP_023929830.1

13. Diaminopimelate decarboxylase (DAPDC), EC 4.1.1.20
   Meso-2,6-Diaminoheptanedioate + H+ → CO2 + L-Lysine  (cytosol)
   Genes: WP_023930316.1